Zeatin biosynthesis in Cutibacterium acnes HL013PA2
Subsystem of AGORA2 Cutibacterium acnes HL013PA2, a genome-scale metabolic model of Cutibacterium acnes HL013PA2, version 2.01. It holds 3 reactions and 3 genes.

1. 2-Isopentenyl-diphosphate:ATP delta2-isopentenyltransferase (2IPDPIPT)
   ATP + Dimethylallyl diphosphate + proton <-> Isopentenyladenosine-5-triphosphate + Diphosphate  (cytosol)
   Genes: WP_002534721.1 or HMPREF9568_RS04940

2. O-Acetyl-L-serine acetate-lyase (adding N6-substituted adenine) (ASAL)
   O-Acetyl-L-serine + trans-Zeatin <-> Acetate + proton + Lupinate  (cytosol)
   Genes: WP_002515322.1

3. 2-Isopentenyl-diphosphate:ADP delta2-isopentenyltransferase (IPDPIPT)
   ADP + Dimethylallyl diphosphate + proton <-> Isopnetenyladenosine-5-diphosphate + Diphosphate  (cytosol)
   Genes: WP_002534721.1 or HMPREF9568_RS04940

Genes: WP_002534721.1, HMPREF9568_RS04940, WP_002515322.1